One subsystem of SRR9220324.asm1 (Gibbons-Lab/2021_microbiome_course_data), a genome-scale metabolic model of an organism or community that the file does not name: 30 reactions and 21 genes.
The model file names no subsystems; reactions are grouped by the subsystem or pathway that their identifiers have in BiGG, VMH, KEGG or MetaCyc, so a group may be only a fragment of its pathway.

1. 4-aminobutyrate transaminase, EC 2.6.1.19
   4-Aminobutanoate + 2-Oxoglutarate => L-Glutamate + Succinic semialdehyde  (cytosol)
   Genes: k141_245_436 or k141_263_276
   Rhea 23352, 23353; KEGG R01648; MetaNetX MNXR95186

2. N-acetylglutamate synthase, EC 2.3.1.1
   Acetyl-CoA + L-Glutamate => N-Acetyl-L-glutamate + CoA + H+  (cytosol)
   Genes: k141_263_277 or k141_263_278
   Rhea 24292, 24293; KEGG R00259; MetaNetX MNXR95259

3. Acetylglutamate kinase, EC 2.7.2.8
   N-Acetyl-L-glutamate + ATP => N-Acetyl-L-glutamyl 5-phosphate + ADP  (cytosol)
   Genes: k141_263_277
   Rhea 14629, 14630; KEGG R02649; MetaNetX MNXR95256

4. N-acetyl-g-glutamyl-phosphate reductase, EC 1.2.1.38
   N-Acetyl-L-glutamate 5-semialdehyde + NADP+ + Phosphate <=> N-Acetyl-L-glutamyl 5-phosphate + H+ + NADPH  (cytosol)
   Genes: k141_263_279
   Rhea 21588, 21589; KEGG R03443; MetaNetX MNXR95530

5. Acetylornithine transaminase, EC 2.6.1.11
   N2-Acetyl-L-ornithine + 2-Oxoglutarate <=> N-Acetyl-L-glutamate 5-semialdehyde + L-Glutamate  (cytosol)
   Genes: k141_245_436 or k141_263_276
   Rhea 18049, 18050; KEGG R02283; MetaNetX MNXR95388

6. Glutamate 5-kinase, EC 2.7.2.11
   ATP + L-Glutamate => ADP + L-Glutamate 5-phosphate  (cytosol)
   Genes: k141_245_304 or k141_263_241
   Rhea 14877, 14878; KEGG R00239; MetaNetX MNXR100277

7. Glutamate-5-semialdehyde dehydrogenase, EC 1.2.1.41
   L-Glutamate 5-phosphate + H+ + NADPH => L-Glutamate 5-semialdehyde + NADP+ + Phosphate  (cytosol)
   Genes: k141_263_241
   Rhea 19541, 19542; KEGG R03313; MetaNetX MNXR99896

8. L-glutamate 5-semialdehyde dehydratase (spontaneous)
   L-Glutamate 5-semialdehyde => 1-Pyrroline-5-carboxylate + H2O + H+  (cytosol)
   Genes: none (spontaneous)
   Rhea 28234, 28235; KEGG R03314; MetaNetX MNXR99897

9. Pyrroline-5-carboxylate reductase, EC 1.5.1.2
   1-Pyrroline-5-carboxylate + 2 H+ + NADPH => NADP+ + L-Proline  (cytosol)
   Genes: k141_240_157
   Rhea 14109, 14110; KEGG R01251; MetaNetX MNXR102302

10. Pyrroline-5-carboxylate reductase(nadh), EC 1.5.1.2, 1.5.99.8
   1-Pyrroline-5-carboxylate + 2 H+ + NADH => NAD+ + L-Proline  (cytosol)
   Genes: k141_240_157
   Rhea 14105, 14106; KEGG R01248; MetaNetX MNXR102303

11. Ornithine transaminase, EC 2.6.1.13
   2-Oxoglutarate + Ornithine <=> L-Glutamate 5-semialdehyde + L-Glutamate  (cytosol)
   Genes: k141_245_436 or k141_263_276
   Rhea 25160, 25161; KEGG R00667; MetaNetX MNXR102220

12. Glutamate 5 semialdehyde dehydrogenase, EC 1.2.1.41
   L-Glutamate 5-phosphate + H+ + NADH => L-Glutamate 5-semialdehyde + NAD+ + Phosphate  (cytosol)
   Genes: k141_263_241
   MetaNetX MNXR99898

13. Succinate-semialdehyde dehydrogenase (NAD), EC 1.2.1.16, 1.2.1.24
   H2O + NAD+ + Succinic semialdehyde => 2 H+ + NADH + Succinate  (cytosol)
   Genes: k141_245_379
   Rhea 13217, 13218; KEGG R00713; MetaNetX MNXR104540

14. Succinate-semialdehyde dehydrogenase (NADP), EC 1.2.1.16, 1.2.1.79
   H2O + NADP+ + Succinic semialdehyde => 2 H+ + NADPH + Succinate  (cytosol)
   Genes: k141_245_379
   Rhea 13213, 13214; KEGG R00714; MetaNetX MNXR104541

15. Acetylornithine deacetylase, EC 3.5.1.14, 3.5.1.16
   N2-Acetyl-L-ornithine + H2O => Acetate + Ornithine  (cytosol)
   Genes: k141_263_278 or k141_88_230
   Rhea 15941, 15942; KEGG R00669; MetaNetX MNXR95377

16. Ornithine carbamoyltransferase, EC 2.1.3.3
   Carbamoyl phosphate + Ornithine <=> L-Citrulline + H+ + Phosphate  (cytosol)
   Genes: k141_263_275
   Rhea 19513, 19514; KEGG R01398; MetaNetX MNXR102137

17. Argininosuccinate synthase, EC 6.3.4.5
   L-Aspartate + ATP + L-Citrulline => AMP + N(omega)-(L-Arginino)succinate + H+ + Diphosphate  (cytosol)
   Genes: k141_263_272 or k141_263_273
   Rhea 10932, 10933; KEGG R01954; MetaNetX MNXR138060

18. Argininosuccinate lyase, EC 4.3.2.1
   N(omega)-(L-Arginino)succinate <=> L-Arginine + Fumarate  (cytosol)
   Genes: k141_240_99 or k141_263_272
   Rhea 24020, 24021; KEGG R01086; MetaNetX MNXR138059

19. L Arginine pyruvate transaminase, EC 2.6.1.84
   L-Arginine + Pyruvate <=> 2-Oxoarginine + L-Alanine  (cytosol)
   Genes: k141_243_32
   Rhea 13833, 13834; KEGG R08197; MetaNetX MNXR96038

20. Adenosylmethionine decarboxylase, EC 4.1.1.50
   S-Adenosyl-L-methionine + H+ => S-Adenosylmethioninamine + CO2  (cytosol)
   Rhea 15981, 15982; KEGG R00178; MetaNetX MNXR95455

21. Spermidine synthase, EC 2.5.1.16
   S-Adenosylmethioninamine + Putrescine => 5-Methylthioadenosine + H+ + Spermidine  (cytosol)
   Rhea 12721, 12722; KEGG R01920; MetaNetX MNXR95860

22. Methylthioadenosine nucleosidase, EC 3.2.2.16, 3.2.2.9
   5-Methylthioadenosine + H2O => 5-Methylthio-D-ribose + Adenine  (cytosol)
   Genes: k141_245_333
   Rhea 13617, 13618; KEGG R01401; MetaNetX MNXR101744

23. 5-methylthioribose kinase, EC 2.7.1.100
   5-Methylthio-D-ribose + ATP => 5-Methylthio-5-deoxy-D-ribose 1-phosphate + ADP + H+  (cytosol)
   Rhea 22312, 22313; KEGG R04143; MetaNetX MNXR101760

24. 5-methylthioribose-1-phosphate isomerase, EC 5.3.1.23
   5-Methylthio-5-deoxy-D-ribose 1-phosphate <=> 5-Methylthio-5-deoxy-D-ribulose 1-phosphate  (cytosol)
   Rhea 19989, 19990; KEGG R04420; MetaNetX MNXR101759

25. 5-Methylthio-5-deoxy-D-ribulose 1-phosphate dehydratase, EC 4.2.1.109
   5-Methylthio-5-deoxy-D-ribulose 1-phosphate => 2,3-diketo-5-methylthio-1-phosphopentane + H2O  (cytosol)
   Rhea 15549, 15550; KEGG R07392; MetaNetX MNXR125830

26. Carbamoyl-phosphate synthase (glutamine-hydrolysing), EC 6.3.5.5
   2 ATP + L-Glutamine + H2O + Bicarbonate => 2 ADP + Carbamoyl phosphate + L-Glutamate + 2 H+ + Phosphate  (cytosol)
   Genes: k141_240_78 or k141_240_79 or k141_263_92 or (k141_240_78 and k141_240_79) or (k141_240_79 and k141_245_271)
   Rhea 18633, 18634; KEGG R00575; MetaNetX MNXR96485

27. L erythro 4 Hydroxyglutamate2 oxoglutarate aminotransferase, EC 2.6.1.23
   2-Oxoglutarate + L erythro 4 Hydroxyglutamate => 4 Hydroxy 2 oxoglutarate + L-Glutamate  (cytosol)
   Genes: k141_245_305
   MetaNetX MNXR97908

28. L hydroxyproline reductase  NADP, EC 1.5.1.12, 1.5.1.2
   L 1 Pyrroline 3 hydroxy 5 carboxylate + 2 H+ + NADPH <=> Trans 4 Hydroxy L proline + NADP+  (cytosol)
   Genes: k141_240_157
   KEGG R03293; MetaNetX MNXR100699

29. Trans-4-Hydroxy-L-proline:NAD+ 5-oxidoreductase Arginine and proline metabolism EC:1.5.1.2, EC 1.5.1.12
   Trans 4 Hydroxy L proline + NAD+ <=> L 1 Pyrroline 3 hydroxy 5 carboxylate + 2 H+ + NADH  (cytosol)
   Genes: k141_240_157
   KEGG R03291; MetaNetX MNXR100698

30. PY5CDHE
   L 1 Pyrroline 3 hydroxy 5 carboxylate + 2 H2O + NADP+ => L erythro 4 Hydroxyglutamate + H+ + NADPH  (cytosol)

Genes: k141_245_436, k141_263_276, k141_263_277, k141_263_278, k141_88_230, k141_263_279, k141_240_99, k141_263_272, k141_263_273, k141_243_32, k141_240_78, k141_240_79, k141_263_92, k141_245_271, k141_245_305, k141_263_241, k141_245_304, k141_240_157, k141_245_333, k141_263_275, k141_245_379

Subsystem: Arginine and proline metabolism